Pentose phosphate pathway in Bifidobacterium reuteri
Subsystem of 983706.0 (lanl/friendlyNets), a genome-scale metabolic model of Bifidobacterium reuteri. It holds 11 reactions and 13 genes.
The model file names no subsystems; reactions are grouped by the subsystem or pathway that their identifiers have in BiGG, VMH, KEGG or MetaCyc, so a group may be only a fragment of its pathway.

- ATP + D-Ribose -> ADP + H+ + ribose-5-phosphate in the cytosol. ATP:D-ribose 5-phosphotransferase (EC 2.7.1.15), encoded by WP_044088876.1 or WP_044088225.1.
- ribose-5-phosphate <-> D-Ribulose5-phosphate in the cytosol. D-ribose-5-phosphate aldose-ketose-isomerase (EC 5.3.1.6), encoded by WP_044089068.1.
- D-Ribulose5-phosphate <-> D-Xylulose5-phosphate in the cytosol. D-Ribulose-5-phosphate 3-epimerase (EC 5.1.3.1), encoded by WP_150335245.1.
- Phosphate + D-Xylulose5-phosphate -> H2O + Glyceraldehyde3-phosphate + Acetylphosphate in the cytosol. D-Xylulose 5-phosphate D-glyceraldehyde-3-phosphate-lyase (adding phosphate; acetyl-phosphate-forming) (EC 4.1.2.22, 4.1.2.9), encoded by WP_150335194.1.
- Sedoheptulose7-phosphate + Glyceraldehyde3-phosphate <-> D-fructose-6-phosphate + D-Erythrose4-phosphate in the cytosol. sedoheptulose-7-phosphate:D-glyceraldehyde-3-phosphate glyceronetransferase (EC 2.2.1.2), encoded by WP_044088221.1.
- Glyceraldehyde3-phosphate + Sedoheptulose7-phosphate <-> ribose-5-phosphate + D-Xylulose5-phosphate in the cytosol. Sedoheptulose-7-phosphate:D-glyceraldehyde-3-phosphate glycolaldehyde transferase (EC 2.2.1.1), encoded by WP_044088220.1.
- ATP + ribose-5-phosphate <-> AMP + H+ + PRPP in the cytosol. ATP:D-ribose-5-phosphate diphosphotransferase (EC 2.7.6.1), encoded by WP_150336003.1 or WP_140464120.1.
- 6-phospho-D-glucono-1-5-lactone + H2O -> H+ + 6-Phospho-D-gluconate in the cytosol. 6-Phospho-D-glucono-1,5-lactone lactonohydrolase (EC 3.1.1.31), encoded by WP_044089317.1.
- NADP + 6-Phospho-D-gluconate -> NADPH + CO2 + D-Ribulose5-phosphate in the cytosol. 6-Phospho-D-gluconate:NADP+ 2-oxidoreductase (decarboxylating) (EC 1.1.1.351, 1.1.1.44), encoded by WP_150335358.1 or WP_044089313.1.
- deoxyribose-5-phosphate + ADP + H+ <-> Thyminose + ATP in the cytosol. Deoxyribokinase (EC 2.7.1.15), encoded by WP_044088876.1 or WP_044088225.1.
- GLCN + ATP -> ADP + H+ + 6-Phospho-D-gluconate in the cytosol. ATP:D-Gluconate 6-phosphotransferase (EC 2.7.1.12), encoded by WP_140463454.1.

Genes: WP_044089068.1, WP_044088876.1, WP_044088225.1, WP_150335245.1, WP_044089317.1, WP_044088221.1, WP_150336003.1, WP_140464120.1, WP_150335358.1, WP_044089313.1, WP_150335194.1, WP_044088220.1, WP_140463454.1